One subsystem of filtered-Reactions.tbl (DriesClose/Validation-PaRMMoSaHN), a genome-scale metabolic model of an organism or community that the file does not name: 6 reactions and 5 genes.

- ATP + Shikimate => H+ + ADP + 3-phosphoshikimate in the cytosol. ATP:shikimate 3-phosphotransferase (EC 2.7.1.71), encoded by MAHDIM_09915.
- Phosphoenolpyruvate + 3-phosphoshikimate <=> Phosphate + 5-O--1-Carboxyvinyl-3-phosphoshikimate in the cytosol. Phosphoenolpyruvate:3-phosphoshikimate 5-O-(1-carboxyvinyl)-transferase (EC 2.5.1.19), encoded by MAHDIM_09920.
- 5-O--1-Carboxyvinyl-3-phosphoshikimate => Phosphate + Chorismate in the cytosol. 5-O-(1-Carboxyvinyl)-3-phosphoshikimate phosphate-lyase (chorismate-forming) (EC 4.2.3.5, 4.6.1.4), encoded by MAHDIM_09965.
- NADP + Shikimate <=> H+ + NADPH + 3-Dehydroshikimate in the cytosol. Shikimate:NADP+ 3-oxidoreductase (EC 1.1.1.25), encoded by MAHDIM_09990.
- NADP + Shikimate <=> H+ + NADPH + 5-Dehydroshikimate in the cytosol. Shikimate:NADP+ 5-oxidoreductase (EC 1.1.1.25), encoded by MAHDIM_09990.
- 5-Dehydroquinate => H2O + 3-Dehydroshikimate in the cytosol. 3-Dehydroquinate hydro-lyase (EC 4.2.1.10), encoded by MAHDIM_09260.

Subsystem: chorismate biosynthesis from 3-dehydroquinate